A KEGG organism pathway
Organism: Mesorhizobium sp. INR15 (Prokaryotes > Bacteria > Alphaproteobacteria > Hyphomicrobiales)
The steps and any description are KEGG's general ones. This genome's genes are matched to them by orthology.
Only part of this genome's gene assignments is listed here.

[Reactions]
  Glyoxylate + L-Glutamate => 2-Oxoglutarate + Glycine. Glycine + 2-Oxoglutarate <=> Glyoxylate + L-Glutamate (R00372, EC 2.6.1.44). Catalysed by alanine-glyoxylate transaminase / serine-glyoxylate transaminase / serine-pyruvate transaminase: GA829_06055.
  Glyoxylate => Glycine. L-Alanine + Glyoxylate <=> Pyruvate + Glycine (R00369, EC 2.6.1.44). Catalysed by alanine-glyoxylate transaminase / serine-glyoxylate transaminase / serine-pyruvate transaminase: GA829_06055.
  L-Serine + Glyoxylate <=> Hydroxypyruvate + Glycine (R00588, EC 2.6.1.45). Catalysed by alanine-glyoxylate transaminase / serine-glyoxylate transaminase / serine-pyruvate transaminase: GA829_06055.
  Isocitrate => Glyoxylate. Isocitrate <=> Succinate + Glyoxylate (R00479, EC 4.1.3.1). Catalysed by isocitrate/methylisocitrate lyase: aceA (GA829_31520).
  Glycolaldehyde <=> Glycolate. Glycolaldehyde + NAD+ + H2O <=> Glycolate + NADH + H+ (R01333, EC 1.2.1.21). Catalysed by lactaldehyde dehydrogenase / glycolaldehyde dehydrogenase: aldA (GA829_31855).
  Hydroxypyruvate <=> 2-Hydroxy-3-oxopropanoate (R01394, EC 5.3.1.22). Catalysed by hydroxypyruvate isomerase: hyi (GA829_23305).
  4-Hydroxy-2-oxoglutarate <=> Pyruvate + Glyoxylate (R00470, EC 4.1.3.42). Catalysed by 2-dehydro-3-deoxyphosphogluconate aldolase / (4S)-4-hydroxy-2-oxoglutarate aldolase: GA829_10785.

The pathway described above: Glyoxylate and dicarboxylate metabolism - Mesorhizobium sp. INR15
KEGG pathway meir00630
Class: Metabolism > Carbohydrate metabolism

[Modules complete in this genome]
  Glyoxylate cycle (M00012)
